Cardiolipin Biosynthesis CL(18:1(9Z)/22:6(4Z,7Z,10Z,13Z,16Z,19Z)/18:4(6Z,9Z,12Z,15Z)/18:0) (PW218014)

Organism: Homo sapiens
Category: Metabolic

Summary
Cardiolipin (CL) is an important component of the inner mitochondrial membrane where it constitutes about 20% of the total lipid composition. It is essential for the optimal function of numerous enzymes that are involved in mitochondrial energy metabolism (Wikipedia). Cardiolipin biosynthesis occurs mainly in the mitochondria, but there also exists an alternative synthesis route for CDP-diacylglycerol that takes place in the endoplasmic reticulum. This second route may supplement this pathway. All membrane-localized enzymes are coloured dark green in the image. First, dihydroxyacetone phosphate (or glycerone phosphate) from glycolysis is used by the cytosolic enzyme glycerol-3-phosphate dehydrogenase [NAD(+)] to synthesize sn-glycerol 3-phosphate. Second, the mitochondrial outer membrane enzyme glycerol-3-phosphate acyltransferase esterifies an acyl-group to the sn-1 position of sn-glycerol 3-phosphate to form 1-acyl-sn-glycerol 3-phosphate (lysophosphatidic acid or LPA). Third, the enzyme 1-acyl-sn-glycerol-3-phosphate acyltransferase converts LPA into phosphatidic acid (PA or 1,2-diacyl-sn-glycerol 3-phosphate) by esterifying an acyl-group to the sn-2 position of the glycerol backbone. PA is then transferred to the inner mitochondrial membrane to continue cardiolipin synthesis. Fourth, magnesium-dependent phosphatidate cytidylyltransferase catalyzes the conversion of PA into CDP-diacylglycerol. Fifth, CDP-diacylglycerol--glycerol-3-phosphate 3-phosphatidyltransferase synthesizes phosphatidylglycerophosphate (PGP). Sixth, phosphatidylglycerophosphatase and protein-tyrosine phosphatase dephosphorylates PGP to form phosphatidylglycerol (PG). Last, cardiolipin synthase catalyzes the synthesis of cardiolipin by transferring a phosphatidyl group from a second CDP-diacylglycerol to PG. It requires a divalent metal cation cofactor.

Proteins
Glycerol-3-phosphate dehydrogenase [NAD(+)], cytoplasmic (GPD1, P21695); 1-Acyl-sn-glycerol-3-phosphate acyltransferase epsilon (AGPAT5, Q9NUQ2); Phosphatidate cytidylyltransferase 2 (CDS2, O95674); CDP-diacylglycerol--glycerol-3-phosphate 3-phosphatidyltransferase, mitochondrial (PGS1, Q32NB8); Phosphatidylglycerophosphatase and protein-tyrosine phosphatase 1 (PTPMT1, Q8WUK0); Cardiolipin synthase (CRLS1, Q9UJA2); Glycerol-3-phosphate acyltransferase

Genes in the diagram
GPAM

Metabolites
CDP-DG(18:1(9Z)/22:6(4Z,7Z,10Z,13Z,16Z,19Z)); Coenzyme A; Cytidine monophosphate; Cytidine triphosphate; Dihydroxyacetone phosphate; Docosahexaenoyl-CoA; Glycerol 3-phosphate; Hydrogen Ion; LysoPA(18:1(9Z)/0:0); NAD; NADH; Oleoyl-CoA; PA(18:1(9Z)/22:6(4Z,7Z,10Z,13Z,16Z,19Z)); PG(16:0/16:0); PGP(18:1(9Z)/22:6(4Z,7Z,10Z,13Z,16Z,19Z)); Phosphate; Pyrophosphate; Water

Reactions among these elements
1. Dihydroxyacetone phosphate + NADH => Glycerol 3-phosphate + NAD; enzyme: Glycerol-3-phosphate dehydrogenase [NAD(+)], cytoplasmic (GPD1)
2. Oleoyl-CoA + Glycerol 3-phosphate => Coenzyme A + LysoPA(18:1(9Z)/0:0); enzyme: Glycerol-3-phosphate acyltransferase (GPAM), glycerol-3-phosphate acyltransferase
3. LysoPA(18:1(9Z)/0:0) + Docosahexaenoyl-CoA => PA(18:1(9Z)/22:6(4Z,7Z,10Z,13Z,16Z,19Z)) + Coenzyme A; enzyme: 1-Acyl-sn-glycerol-3-phosphate acyltransferase epsilon (AGPAT5)
4. Cytidine triphosphate + PA(18:1(9Z)/22:6(4Z,7Z,10Z,13Z,16Z,19Z)) => Pyrophosphate + CDP-DG(18:1(9Z)/22:6(4Z,7Z,10Z,13Z,16Z,19Z)); enzyme: Phosphatidate cytidylyltransferase 2 (CDS2)
5. CDP-DG(18:1(9Z)/22:6(4Z,7Z,10Z,13Z,16Z,19Z)) + Glycerol 3-phosphate => PGP(18:1(9Z)/22:6(4Z,7Z,10Z,13Z,16Z,19Z)) + Cytidine monophosphate; enzyme: CDP-diacylglycerol--glycerol-3-phosphate 3-phosphatidyltransferase, mitochondrial (PGS1)

References
PMID 16678169, PMID 21173190, PMID 22409430, PMID 18238778, PMID 16460752